46506.2062 (emmamglass/Bacterial_Pathogens_GENRE_Database): Pyrimidine metabolism
Organism: Bacteroides stercoris
65 reactions and 69 genes.
The model file names no subsystems; reactions are grouped by the subsystem or pathway that their identifiers have in BiGG, VMH, KEGG or MetaCyc, so a group may be only a fragment of its pathway.
Identifiers like bhl:Bache_0317 are KEGG genes, often of other species, which seem to stand in for this genome's matching genes.

reaction | equation | compartment | EC | gene rule | PMID
OPRT | Orotidylic acid + PPi + H+ <-> PRPP + Orotate | cytosol | 2.4.2.10 | bhl:Bache_0317 | -
UMP diphosphorylase | Uracil + PRPP -> PPi + H+ + UMP | cytosol | 2.4.2.9 | bhf:C3V43_09105 | -
ITP:uridine 5'-phosphotransferase | Uridine + ITP <-> IDP + H+ + UMP | cytosol | 2.7.1.48 | bis:DXK01_020135 or bhl:Bache_0960 | -
ITP:cytidine 5'-phosphotransferase | ITP + Cytidine <-> CMP + H+ + IDP | cytosol | 2.7.1.48 | bis:DXK01_020135 or bhl:Bache_0960 | -
dUTP:uridine 5'-phosphotransferase | Uridine + dUTP <-> dUDP + H+ + UMP | cytosol | 2.7.1.48 | bis:DXK01_020135 or bhl:Bache_0960 | -
dGTP:uridine 5'-phosphotransferase | dGTP + Uridine <-> dGDP + H+ + UMP | cytosol | 2.7.1.48 | bis:DXK01_020135 or bhl:Bache_0960 | -
GTP:uridine 5'-phosphotransferase | GTP + Uridine <-> GDP + H+ + UMP | cytosol | 2.7.1.48 | bis:DXK01_020135 or bhl:Bache_0960 | -
UTP:uridine 5'-phosphotransferase | UTP + Uridine <-> UDP + H+ + UMP | cytosol | 2.7.1.48 | bis:DXK01_020135 or bhl:Bache_0960 | -
dCTP:uridine 5'-phosphotransferase | Uridine + dCTP <-> H+ + UMP + dCDP | cytosol | 2.7.1.48 | bis:DXK01_020135 or bhl:Bache_0960 | -
dTTP:uridine 5'-phosphotransferase | Uridine + TTP <-> H+ + UMP + dTDP | cytosol | 2.7.1.48 | bis:DXK01_020135 or bhl:Bache_0960 | -
ATP:uridine 5'-phosphotransferase | ATP + Uridine <-> ADP + H+ + UMP | cytosol | 2.7.1.48 | bis:DXK01_020135 or bhl:Bache_0960 | -
dATP:uridine 5'-phosphotransferase | dATP + Uridine <-> H+ + UMP + dADP | cytosol | 2.7.1.48 | bis:DXK01_020135 or bhl:Bache_0960 | -
Rxnqt-4150 | H2O + UMP -> Phosphate + Uridine | cytosol | 3.1.3.5 | bis:DXK01_008870 or bcel:BcellWH2_02041 or dun:FDZ78_08885 or bun:Bun01g_15380 or sala:ESZ53_08050 | -
Uridine:Phosphate Alpha-D-Ribosyltransferase | Phosphate + Uridine <-> Uracil + Ribose 1-phosphate | cytosol | 2.4.2.2, 2.4.2.3 | bhl:Bache_1651 | -
deoxyuridine:orthophosphate 2-deoxy-D-ribosyltransferase | Deoxyuridine + Phosphate <-> Uracil + deoxyribose-1-phosphate | cytosol | 2.4.2.1, 2.4.2.23, 2.4.2.3 | bhf:C3V43_14180 or bhl:Bache_1651 | -
Cytidine Deaminase | H2O + H+ + Cytidine <-> NH3 + Uridine | cytosol | 3.5.4.5 | bun:Bun01g_30310 | -
Ump Kinase | ATP + H+ + UMP <-> ADP + UDP | cytosol | 2.7.4.14, 2.7.4.22, 2.7.4.4 | eel:EUBELI_01147 or bun:Bun01g_37640 or bzg:C4H11_09955 | -
dATP:cytidine 5'-phosphotransferase | dATP + Cytidine <-> dADP + CMP + H+ | cytosol | 2.7.1.48 | bis:DXK01_020135 or bhl:Bache_0960 | -
dTTP:cytidine 5'-phosphotransferase | TTP + Cytidine <-> dTDP + CMP + H+ | cytosol | 2.7.1.48 | bis:DXK01_020135 or bhl:Bache_0960 | -
dCTP:cytidine 5'-phosphotransferase | Cytidine + dCTP <-> CMP + dCDP + H+ | cytosol | 2.7.1.48 | bis:DXK01_020135 or bhl:Bache_0960 | -
2'-Deoxycytidine diphosphate:oxidized-thioredoxin 2'-oxidoreductase | CDP + trdrd <-> H2O + dCDP + trdox | cytosol | 1.17.4.1 | bun:Bun01g_00030 | -
Cytidylate Kinase | ATP + H+ + dCMP <-> ADP + dCDP | cytosol | 2.7.4.14, 2.7.4.25 | eel:EUBELI_01147 or bun:Bun01g_37640 | -
Thioredoxin Reductase (Nadph) | NADPH + H+ + trdox <-> NADP + trdrd | cytosol | 1.6.4.5, 1.8.1.9 | tfa:BW733_11380 or riv:Riv7116_3851 or daf:Desaf_2502 or bhf:C3V43_00720 | -
2'-Deoxyuridine 5'-diphosphate:oxidized-thioredoxin | UDP + trdrd <-> H2O + dUDP + trdox | cytosol | 1.17.4.1 | bun:Bun01g_00030 | -
dUTP:cytidine 5'-phosphotransferase | dUTP + Cytidine <-> CMP + H+ + dUDP | cytosol | 2.7.1.48 | bis:DXK01_020135 or bhl:Bache_0960 | -
2'-Deoxyuridine 5'-Triphosphate:Oxydized-Thioredoxin 2'-Oxidoreductase | CTP + trdrd <-> H2O + dCTP + trdox | cytosol | 1.17.4.2 | cfm:BJL90_04050 | -
2'-Deoxyuridine 5'-Triphosphate:Oxydized-Thioredoxin 2'-Oxidoreductase | UTP + trdrd <-> H2O + dUTP + trdox | cytosol | 1.17.4.2 | cfm:BJL90_04050 | -
Dutp Pyrophosphatase | dUTP + H2O -> dUMP + PPi + 2 H+ | cytosol | 3.6.1.19, 3.6.1.23 | bun:Bun01g_08050 or boa:Bovatus_03596 or bun:Bun01g_36390 | -
ATP:deoxyuridine 5'-phosphotransferase | ATP + Deoxyuridine <-> ADP + H+ + dUMP | cytosol | 2.7.1.21 | bhl:Bache_1176 | -
5'-Nucleotidase (Dump) | H2O + dUMP -> Phosphate + Deoxyuridine | cytosol | 3.1.3.5 | bis:DXK01_008870 or bcel:BcellWH2_02041 or dun:FDZ78_08885 or bun:Bun01g_15380 or sala:ESZ53_08050 | -
Deoxycytidine aminohydrolase | H2O + H+ + Deoxycytidine <-> NH3 + Deoxyuridine | cytosol | 3.5.4.14, 3.5.4.5 | bun:Bun01g_30310 | -
Dcmp Aminohydrolase | H2O + H+ + dCMP <-> NH3 + dUMP | cytosol | 3.5.4.12 | bun:Bun01g_17190 | -
5,10-Methylenetetrahydrofolate:dUMP C-methyltransferase | 5-10-Methylenetetrahydrofolate + dUMP -> dTMP + Dihydrofolate | cytosol | 2.1.1.45 | bun:Bun01g_37510 | -
ATP:thymidine 5'-phosphotransferase | Thymidine + ATP <-> dTMP + ADP + H+ | cytosol | 2.7.1.21 | bhl:Bache_1176 | -
5'-nucleotidase (dTMP) | H2O + dTMP -> Phosphate + Thymidine | cytosol | 3.1.3.35, 3.1.3.5 | bis:DXK01_008870 or bcel:BcellWH2_02041 or dun:FDZ78_08885 or bun:Bun01g_15380 or sala:ESZ53_08050 | -
dGTP:cytidine 5'-phosphotransferase | dGTP + Cytidine <-> CMP + H+ + dGDP | cytosol | 2.7.1.48 | bis:DXK01_020135 or bhl:Bache_0960 | -
(S)-Dihydroorotate:Nad+ Oxidoreductase | S-Dihydroorotate + NAD <-> NADH + H+ + Orotate | cytosol | 1.3.1.14, 1.3.3.2 | bun:Bun01g_28160 or tsu:Tresu_2513 | -
UTP:RNA uridylyltransferase | PPi -> UTP | cytosol | 2.7.7.48, 2.7.7.52, 2.7.7.6 | fbe:FF125_14965 or coo:CCU_27490 or bun:Bun01g_11310 or bhl:Bache_1084 or bun:Bun01g_11320 | -
UTP:cytidine 5'-phosphotransferase | UTP + Cytidine <-> UDP + CMP + H+ | cytosol | 2.7.1.48 | bis:DXK01_020135 or bhl:Bache_0960 | -
CTP synthase | H2O + ATP + L-Glutamine + UTP -> ADP + Phosphate + L-Glutamate + CTP + 2 H+ | cytosol | 6.3.4.2 | bhl:Bache_2503 or hhm:BN341_18130 | -
Utp:Ammonia Ligase (Adp-Forming) | ATP + NH3 + UTP -> ADP + Phosphate + CTP + 2 H+ | cytosol | 6.3.4.2 | bhl:Bache_2503 or hhm:BN341_18130 | -
Ctp:Rna Cytidylyltransferase (Dna-Directed) | PPi -> CTP | cytosol | 2.7.7.48, 2.7.7.6 | fbe:FF125_14965 or coo:CCU_27490 or bun:Bun01g_11310 or bhl:Bache_1084 or bun:Bun01g_11320 | -
Deoxycytidine Triphosphate:Dna Deoxynucleotidyltransferase (Dna-Directed) | PPi -> dCTP | cytosol | 2.7.7.7 | bcel:BcellWH2_05368 or buy:D8S85_03965 or bhf:C3V43_08190 or egm:AYC65_08200 or bun:Bun01g_31330 or aok:A3BBH6_25970 or bun:Bun01g_01980 or bun:Bun01g_08730 or buy:D8S85_16370 or dsh:Dshi_3653 or alq:C7Y71_007220 or mro:MROS_1906 or bhl:Bache_1219 or bun:Bun01g_31320 or pmx:PERMA_0903 or bun:Bun01g_13480 | -
Deoxythymidine Triphosphate:Dna Deoxynucleotidyltransferase (Dna-Directed) | PPi -> TTP | cytosol | 2.7.7.7 | bcel:BcellWH2_05368 or buy:D8S85_03965 or bhf:C3V43_08190 or egm:AYC65_08200 or bun:Bun01g_31330 or aok:A3BBH6_25970 or bun:Bun01g_01980 or bun:Bun01g_08730 or buy:D8S85_16370 or dsh:Dshi_3653 or alq:C7Y71_007220 or mro:MROS_1906 or bhl:Bache_1219 or bun:Bun01g_31320 or pmx:PERMA_0903 or bun:Bun01g_13480 | -
CARBPSYN-RXN | H2O + 2 ATP + L-Glutamine + H2CO3 -> 2 ADP + Phosphate + L-Glutamate + 2 H+ + Carbamoylphosphate | cytosol | 6.3.5.5 | bun:Bun01g_28840 or bhl:Bache_0155 or bsa:Bacsa_3558 or haxi:HAALTHF_04080n | -
ASPCARBTRANS-RXN | Carbamoylphosphate + L-Aspartate -> N-Carbamoyl-L-aspartate + Phosphate + H+ | cytosol | 2.1.3.2 | bun:Bun01g_27040 or bun:Bun01g_27030 | -
Dihydroorotase | H+ + N-Carbamoyl-L-aspartate <-> H2O + S-Dihydroorotate | cytosol | 3.5.2.3 | bun:Bun01g_21320 | -
Dihydroorotate Dehydrogenase (Ambiguous) | O2 + S-Dihydroorotate -> H2O2 + Orotate | cytosol | 1.3.3.1, 1.3.98.1 | bun:Bun01g_31230 or ldb:Ldb1530 | -
2',3'-Cyclic UMP 3'-nucleotidohydrolase | 2',3'-Cyclic UMP + H2O <-> 3'-UMP + H+ | cytosol | 3.1.4.16 | bun:Bun01g_22830 | -
3'-nucleotidase (3'-UMP) | H2O + 3'-UMP -> Phosphate + Uridine | cytosol | 3.1.3.6 | bun:Bun01g_22830 | -
2',3'-Cyclic CMP 3'-nucleotidohydrolase | 2',3'-Cyclic CMP + H2O <-> 3'-CMP + H+ | cytosol | 3.1.4.16 | bun:Bun01g_22830 | -
3'-nucleotidase (3'-cMP) | H2O + 3'-CMP -> Phosphate + Cytidine | cytosol | 3.1.3.6 | bun:Bun01g_22830 | -
ATP:cytidine 5'-phosphotransferase | ATP + Cytidine <-> ADP + CMP + H+ | cytosol | 2.7.1.-, 2.7.1.213, 2.7.1.48 | bis:DXK01_020135 or bhl:Bache_0960 | -
GTP:cytidine 5'-phosphotransferase | GTP + Cytidine <-> GDP + CMP + H+ | cytosol | 2.7.1.-, 2.7.1.48 | bis:DXK01_020135 or bhl:Bache_0960 | -
5-Methylcytosine aminohydrolase | 5-Methylcytosine + H2O + H+ <-> Thymine + NH3 | cytosol | 3.5.4.1 | loki:Lokiarch_40350 | -
Polyribonucleotide:Phosphate Uridylyltransferase | Phosphate -> UDP | cytosol | 2.7.7.8 | bun:Bun01g_10410 or ntd:EGO55_14095 | -
Polyribonucleotide:Phosphate Cytidylyltransferase | Phosphate -> CDP | cytosol | 2.7.7.8 | bun:Bun01g_10410 or ntd:EGO55_14095 | -
Cytidylate Kinase | ATP + CMP + H+ <-> ADP + CDP | cytosol | 2.7.4.14, 2.7.4.25 | eel:EUBELI_01147 or bun:Bun01g_37640 | -
Cytidine-5'-Monophosphate Phosphoribohydrolase | H2O + CMP <-> Cytosine + alpha-D-Ribose 5-phosphate | cytosol | 3.2.2.10 | tht:E2K93_01925 | -
Cytosine aminohydrolase | Cytosine + H2O + H+ -> NH3 + Uracil | cytosol | 3.5.4.1 | loki:Lokiarch_40350 | -
5'-Nucleotidase (Dcmp) | dCMP + H2O -> Deoxycytidine + Phosphate | cytosol | 3.1.3.-, 3.1.3.5 | bis:DXK01_008870 or bcel:BcellWH2_02041 or dun:FDZ78_08885 or bun:Bun01g_15380 or sala:ESZ53_08050 | -
Cytidine-5'-Monophosphate Phosphohydrolase | H2O + CMP -> Phosphate + Cytidine | cytosol | 3.1.3.5, 3.1.3.91 | bis:DXK01_008870 or bcel:BcellWH2_02041 or dun:FDZ78_08885 or bun:Bun01g_15380 or sala:ESZ53_08050 | -
ODCase | H+ + Orotidylic acid -> CO2 + UMP | cytosol | 4.1.1.23 | bun:Bun01g_16650 | -
3-Hydroxypropionate:Nadp+ Oxidoreductase | Hydracrylic acid + NADP <-> 3-Oxopropanoate + NADPH + H+ | cytosol | 1.1.1.-, 1.1.1.298 | bun:Bun01g_23610 | -
R09982 | (2Z)-3-aminoprop-2-enoate -> (2Z)-3-aminoprop-2-eneperoxoic acid | cytosol | - | pao:Pat9b_1393 | -

Genes: bun:Bun01g_08050, boa:Bovatus_03596, bun:Bun01g_36390, bhl:Bache_0317, bun:Bun01g_28160, tsu:Tresu_2513, fbe:FF125_14965, coo:CCU_27490, bun:Bun01g_11310, bhl:Bache_1084, bun:Bun01g_11320, bcel:BcellWH2_05368, buy:D8S85_03965, bhf:C3V43_08190, egm:AYC65_08200, bun:Bun01g_31330, aok:A3BBH6_25970, bun:Bun01g_01980, bun:Bun01g_08730, buy:D8S85_16370, dsh:Dshi_3653, alq:C7Y71_007220, mro:MROS_1906, bhl:Bache_1219, bun:Bun01g_31320, pmx:PERMA_0903, bun:Bun01g_13480, bun:Bun01g_27040, bun:Bun01g_27030, bhf:C3V43_14180, bhl:Bache_1651, bis:DXK01_020135, bhl:Bache_0960, bun:Bun01g_28840, bhl:Bache_0155, bsa:Bacsa_3558, haxi:HAALTHF_04080n, bun:Bun01g_22830, bhl:Bache_2503, hhm:BN341_18130, loki:Lokiarch_40350, bhl:Bache_1176, bun:Bun01g_10410, ntd:EGO55_14095, tfa:BW733_11380, riv:Riv7116_3851, daf:Desaf_2502, bhf:C3V43_00720, tht:E2K93_01925, bun:Bun01g_00030, bis:DXK01_008870, bcel:BcellWH2_02041, dun:FDZ78_08885, bun:Bun01g_15380, sala:ESZ53_08050, bhf:C3V43_09105, bun:Bun01g_17190, eel:EUBELI_01147, bun:Bun01g_37640, bzg:C4H11_09955, bun:Bun01g_31230, ldb:Ldb1530, cfm:BJL90_04050, bun:Bun01g_37510, bun:Bun01g_30310, bun:Bun01g_21320, bun:Bun01g_16650, bun:Bun01g_23610, pao:Pat9b_1393